Reactions with no subsystem in an organism or community that the file does not name
Subsystem of paracetamol_body_flat (matthiaskoenig/sbmlutils), a genome-scale metabolic model of an organism or community that the file does not name. It holds 10 reactions.

1. KI__APAPGLU
   paracetamol <=> paracetamol glucuronide  (ki tissue)

2. KI__APAPSUL
   paracetamol => paracetamol sulfate  (ki tissue)

3. KI__APAPCYS
   paracetamol => paracetamol cysteine  (ki tissue)

4. KI__APAPGSH
   paracetamol => paracetamol glutathione  (ki tissue)

5. KI__APAPMER
   paracetamol => paracetamol mercapturate  (ki tissue)

6. LI__APAPGLU
   paracetamol => paracetamol glucuronide  (li tissue)

7. LI__APAPSUL
   paracetamol => paracetamol sulfate  (li tissue)

8. LI__APAPCYS
   paracetamol => paracetamol cysteine  (li tissue)

9. LI__APAPGSH
   paracetamol => paracetamol glutathione  (li tissue)

10. LI__APAPMER
   paracetamol => paracetamol mercapturate  (li tissue)